A KEGG organism pathway
Organism: Xanthomonas sp. CFBP 8445 (Prokaryotes > Bacteria > other Gammaproteobacteria > Xanthomonas)
Derived from the reference map by orthology, which does not show that the pathway is active here.
Only part of this genome's gene assignments is listed here.

Reactions
  2-Oxo-2,3-dihydrofuran-5-acetate => 3-Oxoadipate. 2-Oxo-2,3-dihydrofuran-5-acetate + H2O <=> 3-Oxoadipate (R02991, EC 3.1.1.24). Catalysed by 3-oxoadipate enol-lactonase: pcaD (NUG21_01685).
  3,4-Dihydroxybenzoate => 3-Carboxy-cis,cis-muconate. 3,4-Dihydroxybenzoate + Oxygen <=> 3-Carboxy-cis,cis-muconate (R01631, EC 1.13.11.3). Catalysed by protocatechuate 3,4-dioxygenase, alpha subunit: pcaG (NUG21_01675); protocatechuate 3,4-dioxygenase, beta subunit: pcaH (NUG21_01670).
  4-Hydroxybenzoate => 3,4-Dihydroxybenzoate. 4-Hydroxybenzoate + Oxygen + NADPH + H+ <=> 3,4-Dihydroxybenzoate + NADP+ + H2O (R01298, EC 1.14.13.2). Catalysed by p-hydroxybenzoate 3-monooxygenase: pobA (NUG21_01625).
  1-Hydroxymethylnaphthalene => 1-Naphthaldehyde. 1-Hydroxymethylnaphthalene + NAD+ <=> 1-Naphthaldehyde + NADH + H+ (R06917, EC 1.1.1.1). Catalysed by S-(hydroxymethyl)glutathione dehydrogenase / alcohol dehydrogenase: NUG21_04185.
  (2-Naphthyl)methanol => 2-Naphthaldehyde. (2-Naphthyl)methanol + NAD+ <=> 2-Naphthaldehyde + NADH + H+ (R06927, EC 1.1.1.1). Catalysed by S-(hydroxymethyl)glutathione dehydrogenase / alcohol dehydrogenase: NUG21_04185.

The pathway described above: Degradation of aromatic compounds - Xanthomonas sp. CFBP 8445
KEGG pathway xab01220
Class: Pathway map
